Aminosugar metabolism in Escherichia coli EC302 04
Subsystem of AGORA2 Escherichia coli EC302 04, a genome-scale metabolic model of Escherichia coli EC302 04, version 2.01. It holds 17 reactions and 31 genes.

- N-acetylneuraminate -> N-acetyl-D-mannosamine + Pyruvate in the cytosol. N-Acetylneuraminate lyase (EC 4.1.3.3), encoded by (WP_000224714.1 or C381_RS13100) or (WP_000224714.1 or C381_RS13100).
- N-acetyl-D-mannosamine + ATP -> N-acetyl-D-mannosamine 6-phosphate(2-) + ADP + H+ in the cytosol. N-Acetyl-D-Mannosamine Kinase (EC 2.7.1.60), encoded by WP_000209023.1 or C381_RS13085.
- N-acetyl-D-mannosamine 6-phosphate(2-) <-> N-acetyl-D-glucosamine 6-phosphate(2-) in the cytosol. N-acetylmannosamine 6-phosphate epimerase (EC 5.1.3.9), encoded by C381_RS13090.
- N-acetyl-D-glucosamine 6-phosphate(2-) <-> N-Acetyl-D-glucosamine 1-phosphate in the cytosol. Phosphoacetylglucosamine Mutase (EC 5.4.2.3), encoded by WP_000090642.1 or C381_RS04350 or WP_000816471.1.
- N-Acetyl-D-glucosamine 1-phosphate + H+ + UTP -> Diphosphate + UDP-N-acetyl-alpha-D-glucosamine(2-) in the cytosol. UDP-N-Acetylglucosamine Diphosphorylase (EC 2.7.7.23), encoded by 1230480.3.555_5_4.peg.
- UDP-N-acetyl-alpha-D-glucosamine(2-) <-> UDP-N-acetyl-D-mannosamine in the cytosol. UDP-N-acetylglucosamine 2-epimerase (EC 5.1.3.14), encoded by C381_RS16620 or WP_001469384.1.
- H2O + 2 NAD+ + UDP-N-acetyl-D-mannosamine -> 3 H+ + 2 NADH + UDP-N-acetyl-D-mannosaminouronate in the cytosol. UDP-N-acetyl-D-mannosamine oxidoreductase (EC 1.1.1.336), encoded by C381_RS16615 or WP_000006630.1.
- H2O + UDP-N-acetyl-alpha-D-glucosamine(2-) <-> N-acetyl-D-mannosamine + H+ + UDP in the cytosol. UDP-N-acetyl-D-glucosamine 2-epimerase (Hydrolysis) (EC 3.2.1.183, 5.1.3.14, 5.1.3.7), encoded by C381_RS16620 or WP_001469384.1.
- N-acetyl-D-mannosamine + phosphate <-> N-acetyl-D-mannosamine 6-phosphate(2-) + H2O in the cytosol. N-Acetyl-D-mannosamine 6-phosphate hydrolase, encoded by WP_001469461.1.
- UDP-N-acetyl-alpha-D-glucosamine(2-) <-> UDP-N-acetyl-D-galactosamine(2-) in the cytosol. UDP-N-Acetylglucosamine 4-Epimerase (EC 5.1.3.7), encoded by C381_RS06010 or (C381_RS11745 or C381_RS06010 or C381_RS01650 or WP_001265443.1 or C381_RS01610).
- (R)-3-Hydroxytetradecanoyl-[acyl-carrier protein] + UDP-N-acetyl-alpha-D-glucosamine(2-) <-> acyl carrier protein + UDP-3-O-(3-hydroxytetradecanoyl)-N-acetylglucosamine in the cytosol. UDP-N-acetylglucosamine acyltransferase (EC 2.3.1.129), encoded by WP_000565966.1 or C381_RS03280.
- Phosphoenolpyruvate + UDP-N-acetyl-alpha-D-glucosamine(2-) <-> phosphate + UDP-N-acetyl-3-O-(1-carboxyvinyl)-D-glucosamine in the cytosol. UDP-N-acetylglucosamine 1-carboxyvinyltransferase (EC 2.5.1.7), encoded by WP_000357259.1 or C381_RS12950.
- N-acetyl-D-glucosamine 6-phosphate(2-) + H2O -> Acetate + D-Glucosamine 6-phosphate in the cytosol. N-Acetylglucosamine-6-Phosphate Deacetylase (EC 3.5.1.25), encoded by WP_001469255.1 or C381_RS08040 or WP_000271153.1.
- D-Glucosamine 6-phosphate + H2O -> D-Fructose 6-phosphate + Ammonium in the cytosol. Glucosamine-6-Phosphate Deaminase (EC 3.5.99.6), encoded by C381_RS08045 or WP_001237072.1.
- D-Fructose 6-phosphate + L-glutamine -> D-Glucosamine 6-phosphate + L-glutamate in the cytosol. Glutamine-Fructose-6-Phosphate Transaminase (EC 2.6.1.16), encoded by 1230480.3.556.peg.
- UDP-glucosamine <-> UDP-galactosamine in the cytosol. UDPglucosamine 4-epimerase, encoded by WP_001265443.1 or C381_RS11745 or C381_RS06010 or C381_RS01650 or C381_RS01610.
- ATP + D-Glucosamine -> ADP + D-Glucosamine 6-phosphate + H+ in the cytosol. Hexokinase (D-Glucosamine:ATP) (EC 2.7.1.1, 2.7.1.8), encoded by C381_RS02265 or WP_001208114.1.

Genes: WP_000090642.1, C381_RS04350, WP_000816471.1, WP_000224714.1, C381_RS13100, WP_001469255.1, C381_RS08040, WP_000271153.1, C381_RS13090, WP_000209023.1, C381_RS13085, WP_001469461.1, WP_001265443.1, C381_RS11745, C381_RS06010, C381_RS01650, C381_RS01610, C381_RS08045, WP_001237072.1, 1230480.3.556.peg, C381_RS02265, WP_001208114.1, C381_RS16615, WP_000006630.1, C381_RS16620, WP_001469384.1, WP_000565966.1, C381_RS03280, WP_000357259.1, C381_RS12950, 1230480.3.555_5_4.peg